Biosynthesis of nucleotide sugars - Blautia producta DSM 935
KEGG pathway bcoc01250
Organism: Blautia producta DSM 935 (Prokaryotes > Bacteria > Clostridia > Blautia)
Derived from the reference map by orthology, which does not show that the pathway is active here.
Class: Pathway map

[UDP-MurNAc biosynthesis, Fru-6P => UDP-MurNAc (module M00995, complete in this genome)]
Step 1: D-Fructose 6-phosphate => D-Glucosamine 6-phosphate. L-Glutamine + D-Fructose 6-phosphate <=> L-Glutamate + D-Glucosamine 6-phosphate (R00768, EC 2.6.1.16). Catalysed by glutamine---fructose-6-phosphate transaminase (isomerizing): glmS_2 (BLCOC_15060).
Step 2: D-Glucosamine 6-phosphate => alpha-D-Glucosamine 1-phosphate. alpha-D-Glucosamine 1-phosphate <=> D-Glucosamine 6-phosphate (R02060, EC 5.4.2.10). Catalysed by phosphoglucosamine mutase: glmM (BLCOC_15160).
Step 3: alpha-D-Glucosamine 1-phosphate => N-Acetyl-alpha-D-glucosamine 1-phosphate. Acetyl-CoA + alpha-D-Glucosamine 1-phosphate <=> CoA + N-Acetyl-alpha-D-glucosamine 1-phosphate (R05332, EC 2.3.1.157). Catalysed by bifunctional UDP-N-acetylglucosamine pyrophosphorylase / glucosamine-1-phosphate N-acetyltransferase: glmU (BLCOC_35650).
Step 4: N-Acetyl-alpha-D-glucosamine 1-phosphate => UDP-N-acetyl-alpha-D-glucosamine. UTP + N-Acetyl-alpha-D-glucosamine 1-phosphate <=> Diphosphate + UDP-N-acetyl-alpha-D-glucosamine (R00416, EC 2.7.7.23). Catalysed by bifunctional UDP-N-acetylglucosamine pyrophosphorylase / glucosamine-1-phosphate N-acetyltransferase: glmU.
Step 5: UDP-N-acetyl-alpha-D-glucosamine => UDP-N-acetyl-3-(1-carboxyvinyl)-D-glucosamine. Phosphoenolpyruvate + UDP-N-acetyl-alpha-D-glucosamine <=> UDP-N-acetyl-3-(1-carboxyvinyl)-D-glucosamine + Orthophosphate (R00660, EC 2.5.1.7). Catalysed by UDP-N-acetylglucosamine 1-carboxyvinyltransferase: murAA (BLCOC_40140), murAB (BLCOC_53100).
Step 6: UDP-N-acetyl-3-(1-carboxyvinyl)-D-glucosamine => UDP-N-acetylmuramate. UDP-N-acetylmuramate + NAD+ <=> UDP-N-acetyl-3-(1-carboxyvinyl)-D-glucosamine + NADH + H+ (R03191, EC 1.3.1.98). Catalysed by UDP-N-acetylmuramate dehydrogenase: murB (BLCOC_09810). Alternatively: UDP-N-acetylmuramate + NADP+ <=> UDP-N-acetyl-3-(1-carboxyvinyl)-D-glucosamine + NADPH + H+ (R03192, EC 1.3.1.98). Catalysed by UDP-N-acetylmuramate dehydrogenase: murB.

[dTDP-L-Rha biosynthesis, Glc-1P => dTDP-L-Rha (module M00793, complete in this genome)]
Step 1: D-Glucose 1-phosphate => dTDP-glucose. dTTP + D-Glucose 1-phosphate <=> Diphosphate + dTDP-glucose (R02328, EC 2.7.7.24). Catalysed by glucose-1-phosphate thymidylyltransferase: rmlA (BLCOC_33370).
Step 2: dTDP-glucose => dTDP-4-oxo-6-deoxy-D-glucose. dTDP-glucose <=> dTDP-4-oxo-6-deoxy-D-glucose + H2O (R06513, EC 4.2.1.46). Catalysed by dTDP-glucose 4,6-dehydratase: rffG_1 (BLCOC_33400).
Step 3: dTDP-4-oxo-6-deoxy-D-glucose <=> dTDP-4-dehydro-beta-L-rhamnose (R06514, EC 5.1.3.13). Catalysed by dTDP-4-dehydrorhamnose 3,5-epimerase: rfbC (BLCOC_40700).
Step 4: dTDP-4-dehydro-beta-L-rhamnose => dTDP-L-rhamnose. dTDP-L-rhamnose + NADP+ <=> dTDP-4-dehydro-beta-L-rhamnose + NADPH + H+ (R02777, EC 1.1.1.133). Catalysed by dTDP-4-dehydrorhamnose reductase: rmlD (BLCOC_33380).

[UDP-Gal biosynthesis, Gal => UDP-Gal (module M00554, complete in this genome)]
Step 1: alpha-D-Galactose => alpha-D-Galactose 1-phosphate. ATP + alpha-D-Galactose <=> ADP + alpha-D-Galactose 1-phosphate (R01092, EC 2.7.1.6). Catalysed by galactokinase: galK_1 (BLCOC_01070), galK_2 (BLCOC_34050), galK_3 (BLCOC_51380).
Step 2: alpha-D-Galactose 1-phosphate => UDP-alpha-D-galactose. UDP-glucose + alpha-D-Galactose 1-phosphate <=> D-Glucose 1-phosphate + UDP-alpha-D-galactose (R00955, EC 2.7.7.12). Catalysed by UDPglucose--hexose-1-phosphate uridylyltransferase: galT (BLCOC_34040).

[UDP-Galf biosynthesis, UDP-Glc => UDP-Galf (module M01004, complete in this genome)]
Step 1: UDP-glucose <=> UDP-alpha-D-galactose (R00291, EC 5.1.3.2). Catalysed by UDP-glucose 4-epimerase: lnpD (BLCOC_44390).
Step 2: UDP-alpha-D-galactose <=> UDP-alpha-D-galactofuranose (R00505, EC 5.4.99.9). Catalysed by UDP-galactopyranose mutase: glf (BLCOC_40780).

[UDP-Glc biosynthesis, Glc => UDP-Glc (module M00549, partly present)]
Step 1: alpha-D-Glucose => alpha-D-Glucose 6-phosphate. ATP + alpha-D-Glucose <=> ADP + alpha-D-Glucose 6-phosphate (R01786, EC 2.7.1.2). Catalysed by glucokinase: mlc_3 (BLCOC_39430), glcK (BLCOC_44340), nanK_3 (BLCOC_46550).
Step 2: alpha-D-Glucose 6-phosphate => D-Glucose 1-phosphate. D-Glucose 1-phosphate <=> alpha-D-Glucose 6-phosphate (R00959, EC 5.4.2.2). Catalysed by phosphoglucomutase: pgcA_1 (BLCOC_15660), pgcA_2 (BLCOC_19820).
Step 3: D-Glucose 1-phosphate => UDP-glucose. Reaction R00289. No gene is listed for this step.

[Further reactions]
* Sedoheptulose 7-phosphate <=> D-glycero-beta-D-manno-Heptose 7-phosphate (R05645, EC 5.3.1.28). Catalysed by D-sedoheptulose 7-phosphate isomerase: gmhA (BLCOC_46540).
* D-Fructose 6-phosphate <=> D-Mannose 6-phosphate. D-Mannose 6-phosphate <=> D-Fructose 6-phosphate (R00772, EC 5.3.1.8). Catalysed by mannose-6-phosphate isomerase: manA (BLCOC_19830).
* Sedoheptulose 7-phosphate <=> D-glycero-alpha-D-manno-Heptose 7-phosphate (R09769, EC 5.3.1.28). Catalysed by D-sedoheptulose 7-phosphate isomerase: gmhA.
* dTDP-4-oxo-6-deoxy-D-glucose => dTDP-4-amino-4,6-dideoxy-D-galactose. dTDP-4-amino-4,6-dideoxy-D-galactose + 2-Oxoglutarate <=> dTDP-4-oxo-6-deoxy-D-glucose + L-Glutamate (R04438, EC 2.6.1.59). Catalysed by dTDP-4-amino-4,6-dideoxygalactose transaminase: wecE (BLCOC_40820).
* UDP-glucose => UDP-glucuronate. UDP-glucose + H2O + 2 NAD+ <=> UDP-glucuronate + 2 NADH + 2 H+ (R00286, EC 1.1.1.22). Catalysed by UDPglucose 6-dehydrogenase: ugd (BLCOC_04890).
* D-Glucose 1-phosphate => ADP-glucose. ATP + D-Glucose 1-phosphate <=> Diphosphate + ADP-glucose (R00948, EC 2.7.7.27). Catalysed by glucose-1-phosphate adenylyltransferase: glgC_1 (BLCOC_05600), glgC_2 (BLCOC_05610).
* alpha-D-Glucose 6-phosphate <=> D-Fructose 6-phosphate (R13199, EC 5.3.1.9). Catalysed by glucose-6-phosphate isomerase: pgi_1 (BLCOC_01400), pgi_2 (BLCOC_50070).
* UDP-L-arabinose <=> UDP-L-arabinofuranose (R09009, EC 5.4.99.9). Catalysed by UDP-galactopyranose mutase: glf.
* D-Fructose => D-Fructose 6-phosphate. ATP + D-Fructose <=> ADP + D-Fructose 6-phosphate (R00760, EC 2.7.1.4). Catalysed by fructokinase: scrK (BLCOC_46680).

[Modules complete in this genome]
* UDP-Gal biosynthesis, Gal => UDP-Gal (M00554)
* dTDP-L-Rha biosynthesis, Glc-1P => dTDP-L-Rha (M00793)
* UDP-GlcNAc biosynthesis, prokaryotes, Fru-6P => UDP-GlcNAc (M00909)
* UDP-MurNAc biosynthesis, Fru-6P => UDP-MurNAc (M00995)
* UDP-Galf biosynthesis, UDP-Glc => UDP-Galf (M01004)
